Pentose phosphate pathway in Lacticaseibacillus rhamnosus
Subsystem of Lactobacillus rhamnosus strain 944_LRHA (Tjmoutinho/Lactobacillus), a genome-scale metabolic model of Lacticaseibacillus rhamnosus. It holds 18 reactions and 25 genes.
The model file names no subsystems; reactions are grouped by the subsystem or pathway that their identifiers have in BiGG, VMH, KEGG or MetaCyc, so a group may be only a fragment of its pathway.

- NAD + beta-D-Glucose ⇌ NADH + H+ + Gluconolactone in the cytosol. beta-D-Glucose:NAD+ 1-oxoreductase (EC 1.1.1.118, 1.1.1.47), encoded by 47715__SBML_DOTuSBML_DOT__peg_._1643 or 47715__SBML_DOTuSBML_DOT__peg_._1643.
- NADP + beta-D-Glucose ⇌ NADPH + H+ + Gluconolactone in the cytosol. beta-D-Glucose:NADP+ 1-oxoreductase (EC 1.1.1.119, 1.1.1.47), encoded by 47715__SBML_DOTuSBML_DOT__peg_._1643 or 47715__SBML_DOTuSBML_DOT__peg_._1643.
- ATP + D-Ribose ⇌ ADP + H+ + ribose-5-phosphate in the cytosol. ATP:D-ribose 5-phosphotransferase (EC 2.7.1.15), encoded by 47715__SBML_DOTuSBML_DOT__peg_._1723 or 47715__SBML_DOTuSBML_DOT__peg_._1728.
- ATP + ribose-5-phosphate ⇌ AMP + H+ + PRPP in the cytosol. ATP:D-ribose-5-phosphate diphosphotransferase (EC 2.7.6.1), encoded by 47715__SBML_DOTuSBML_DOT__peg_._2157 or 47715__SBML_DOTuSBML_DOT__peg_._2588.
- Ribose 1-phosphate ⇌ ribose-5-phosphate in the cytosol. D-Ribose 1,5-phosphomutase (EC 5.4.2.2, 5.4.2.7), encoded by 47715__SBML_DOTuSBML_DOT__peg_._56 or 47715__SBML_DOTuSBML_DOT__peg_._584.
- ATP + 2-keto-3-deoxygluconate ⇌ ADP + H+ + 2-Keto-3-deoxy-6-phosphogluconate in the cytosol. ATP:2-dehydro-3-deoxy-D-gluconate 6-phosphotransferase (EC 2.7.1.178, 2.7.1.45), encoded by 47715__SBML_DOTuSBML_DOT__peg_._2462 or 47715__SBML_DOTuSBML_DOT__peg_._2501.
- 2-Keto-3-deoxy-6-phosphogluconate ⇌ Pyruvate + Glyceraldehyde3-phosphate in the cytosol. 2-dehydro-3-deoxy-D-gluconate-6-phosphate D-glyceraldehyde-3-phosphate-lyase (EC 4.1.2.-, 4.1.2.14), encoded by (47715__SBML_DOTuSBML_DOT__peg_._169 or 47715__SBML_DOTuSBML_DOT__peg_._177 or 47715__SBML_DOTuSBML_DOT__peg_._942 or 47715__SBML_DOTuSBML_DOT__peg_._943) and (47715__SBML_DOTuSBML_DOT__peg_._177 or 47715__SBML_DOTuSBML_DOT__peg_._943).
- Glyceraldehyde3-phosphate + Sedoheptulose7-phosphate ⇌ D-fructose-6-phosphate + D-Erythrose4-phosphate in the cytosol. sedoheptulose-7-phosphate:D-glyceraldehyde-3-phosphate glyceronetransferase (EC 2.2.1.2), encoded by 47715__SBML_DOTuSBML_DOT__peg_._374.
- deoxyribose-5-phosphate ⇌ Acetaldehyde + Glyceraldehyde3-phosphate in the cytosol. 2-deoxy-D-ribose-5-phosphate acetaldehyde-lyase (D-glyceraldehyde-3-phosphate-forming) (EC 4.1.2.4), encoded by 47715__SBML_DOTuSBML_DOT__peg_._1373 or 47715__SBML_DOTuSBML_DOT__peg_._55.
- ATP + Glycerate ⇌ ADP + H+ + 2-Phospho-D-glycerate in the cytosol. ATP:(R)-glycerate 2-phosphotransferase (EC 2.7.1.-, 2.7.1.165, 2.7.1.31), encoded by 47715__SBML_DOTuSBML_DOT__peg_._1870.
- deoxyribose-1-phosphate ⇌ deoxyribose-5-phosphate in the cytosol. 2-Deoxy-D-ribose 1-phosphate 1,5-phosphomutase (EC 5.4.2.7), encoded by 47715__SBML_DOTuSBML_DOT__peg_._56.
- ADP + H+ + deoxyribose-5-phosphate ⇌ ATP + Thyminose in the cytosol. Deoxyribokinase (EC 2.7.1.15), encoded by 47715__SBML_DOTuSBML_DOT__peg_._1723 or 47715__SBML_DOTuSBML_DOT__peg_._1728.
- ATP + GLCN ⇌ ADP + H+ + 6-Phospho-D-gluconate in the cytosol. ATP:D-Gluconate 6-phosphotransferase (EC 2.7.1.12), encoded by 47715__SBML_DOTuSBML_DOT__peg_._2293 or 47715__SBML_DOTuSBML_DOT__peg_._2293.
- NADP + 6-Phospho-D-gluconate → NADPH + CO2 + D-Ribulose5-phosphate in the cytosol. 6-Phospho-D-gluconate:NADP+ 2-oxidoreductase (decarboxylating) (EC 1.1.1.351, 1.1.1.44), encoded by 47715__SBML_DOTuSBML_DOT__peg_._197 or 47715__SBML_DOTuSBML_DOT__peg_._2294.
- D-Ribulose5-phosphate ⇌ D-Xylulose5-phosphate in the cytosol. D-Ribulose-5-phosphate 3-epimerase (EC 5.1.3.1), encoded by 47715__SBML_DOTuSBML_DOT__peg_._504 or 47715__SBML_DOTuSBML_DOT__peg_._2725.
- Phosphate + D-Xylulose5-phosphate → H2O + Glyceraldehyde3-phosphate + Acetylphosphate in the cytosol. D-Xylulose 5-phosphate D-glyceraldehyde-3-phosphate-lyase (adding phosphate; acetyl-phosphate-forming) (EC 4.1.2.22, 4.1.2.9), encoded by 47715__SBML_DOTuSBML_DOT__peg_._2360.
- NADP + beta-D-Glucose 6-phosphate ⇌ NADPH + H+ + 6-phospho-D-glucono-1-5-lactone in the cytosol. beta-D-Glucose-6-phosphate:NADP+ 1-oxoreductase (EC 1.1.1.49), encoded by 47715__SBML_DOTuSBML_DOT__peg_._784.
- H2O + 6-phospho-D-glucono-1-5-lactone → H+ + 6-Phospho-D-gluconate in the cytosol. 6-Phospho-D-glucono-1,5-lactone lactonohydrolase (EC 3.1.1.31), encoded by 47715__SBML_DOTuSBML_DOT__peg_._2756.